Arginine and proline metabolism in an organism or community that the file does not name
Subsystem of bin19.fa_assembly.RAST.mdl (vicru93/Community-scale-metabolic-modelling-in-AD), a genome-scale metabolic model of an organism or community that the file does not name. It holds 18 reactions and 37 genes.
The model file names no subsystems; reactions are grouped by the subsystem or pathway that their identifiers have in BiGG, VMH, KEGG or MetaCyc, so a group may be only a fragment of its pathway.

1. N2-Acetyl-L-ornithine:2-oxoglutarate aminotransferase (rxn01637_c0), EC 2.6.1.11
   2-Oxoglutarate + N-Acetylornithine ⇌ L-Glutamate + 2-Acetamido-5-oxopentanoate  (cytosol)
   Genes: bin19.fa_assembly.RAST.CDS.2782 and bin19.fa_assembly.RAST.CDS.210_mRNA and bin19.fa_assembly.RAST.CDS.2782_mRNA and bin19.fa_assembly.RAST.CDS.210

2. ATP:L-glutamate 5-phosphotransferase (rxn00179_c0), EC 2.7.2.11
   ATP + L-Glutamate → ADP + L-Glutamyl 5-phosphate  (cytosol)
   Genes: bin19.fa_assembly.RAST.CDS.1398

3. L-glutamate-5-semialdehyde:NADP+ 5-oxidoreductase (phosphorylating) (rxn02373_c0), EC 1.2.1.41
   NADPH + H+ + L-Glutamyl 5-phosphate → NADP + Phosphate + L-Glutamate5-semialdehyde  (cytosol)
   Genes: bin19.fa_assembly.RAST.CDS.1397_mRNA and bin19.fa_assembly.RAST.CDS.1397 and bin19.fa_assembly.RAST.CDS.2810_mRNA and bin19.fa_assembly.RAST.CDS.2810

4. L-Glutamate 5-semialdehyde:NAD+ oxidoreductase (rxn00183_c0), EC 1.2.1.88, 1.5.1.12
   H2O + NAD + L-Glutamate5-semialdehyde → NADH + L-Glutamate + 2 H+  (cytosol)
   Genes: (bin19.fa_assembly.RAST.CDS.3210 and bin19.fa_assembly.RAST.CDS.3210_mRNA) or bin19.fa_assembly.RAST.CDS.3210

5. Acetyl-CoA:L-glutamate N-acetyltransferase (rxn00192_c0), EC 2.3.1.1
   Acetyl-CoA + L-Glutamate → CoA + H+ + N-Acetyl-L-glutamate  (cytosol)
   Genes: bin19.fa_assembly.RAST.CDS.2780 or (bin19.fa_assembly.RAST.CDS.2673 and bin19.fa_assembly.RAST.CDS.670_mRNA and bin19.fa_assembly.RAST.CDS.2699_mRNA and bin19.fa_assembly.RAST.CDS.670 and bin19.fa_assembly.RAST.CDS.2673_mRNA and bin19.fa_assembly.RAST.CDS.2699)

6. N2-Acetyl-L-ornithine:L-glutamate N-acetyltransferase (rxn01636_c0), EC 2.3.1.35
   L-Glutamate + N-Acetylornithine ⇌ Ornithine + N-Acetyl-L-glutamate  (cytosol)
   Genes: bin19.fa_assembly.RAST.CDS.2780

7. L-ornithine carboxy-lyase (putrescine-forming) (rxn00470_c0), EC 4.1.1.17
   Ornithine + H+ → CO2 + Putrescine  (cytosol)
   Genes: bin19.fa_assembly.RAST.CDS.1270

8. N2-Acetyl-L-ornithine amidohydrolase (rxn00469_c0), EC 3.5.1.14, 3.5.1.16
   H2O + N-Acetylornithine ⇌ Acetate + Ornithine  (cytosol)
   Genes: bin19.fa_assembly.RAST.CDS.2447_mRNA and bin19.fa_assembly.RAST.CDS.2447

9. N-acetyl-L-citrulline amidohydrolase (rxn15972_c0), EC 3.5.1.16
   H2O + N-Acetyl-L-citrulline ⇌ Acetate + Citrulline  (cytosol)
   Genes: bin19.fa_assembly.RAST.CDS.2447_mRNA and bin19.fa_assembly.RAST.CDS.2447

10. Carbamoyl-phosphate:L-ornithine carbamoyltransferase (rxn01019_c0), EC 2.1.3.3
   Ornithine + Carbamoylphosphate → Phosphate + H+ + Citrulline  (cytosol)
   Genes: bin19.fa_assembly.RAST.CDS.2783_mRNA and bin19.fa_assembly.RAST.CDS.2783

11. ATP:N-acetyl-L-glutamate 5-phosphotransferase (rxn01917_c0), EC 2.7.2.8
   ATP + N-Acetyl-L-glutamate ⇌ ADP + n-acetylglutamyl-phosphate  (cytosol)
   Genes: bin19.fa_assembly.RAST.CDS.2781 and bin19.fa_assembly.RAST.CDS.2781_mRNA and bin19.fa_assembly.RAST.CDS.209 and bin19.fa_assembly.RAST.CDS.209_mRNA

12. N-acetyl-L-glutamate-5-semialdehyde:NADP+ 5-oxidoreductase (phosphrylating) (rxn02465_c0), EC 1.2.1.38
   NADPH + H+ + n-acetylglutamyl-phosphate → NADP + Phosphate + 2-Acetamido-5-oxopentanoate  (cytosol)
   Genes: bin19.fa_assembly.RAST.CDS.2779_mRNA and bin19.fa_assembly.RAST.CDS.2779

13. L-glutamate 5-semialdehyde dehydratase (spontaneous) (rxn02374_c0)
   L-Glutamate5-semialdehyde → H2O + H+ + 1-Pyrroline-5-carboxylate  (cytosol)

14. L-Proline:NAD+ 5-oxidoreductase (rxn00929_c0), EC 1.5.1.2
   NADH + 2 H+ + 1-Pyrroline-5-carboxylate → NAD + L-Proline  (cytosol)

15. L-arginine carboxy-lyase (agmatine-forming) (rxn00405_c0), EC 4.1.1.19
   L-Arginine + H+ → CO2 + Agmatine  (cytosol)
   Genes: bin19.fa_assembly.RAST.CDS.1270

16. 4-Aminobutyraldehyde:NAD+ oxidoreductase (rxn01459_c0), EC 1.2.1.3
   H2O + NADP + 4-Aminobutanal → NADPH + 2 H+ + GABA  (cytosol)
   Genes: bin19.fa_assembly.RAST.CDS.1329 and bin19.fa_assembly.RAST.CDS.1329_mRNA and bin19.fa_assembly.RAST.CDS.2603_mRNA and bin19.fa_assembly.RAST.CDS.1328 and bin19.fa_assembly.RAST.CDS.1328_mRNA and bin19.fa_assembly.RAST.CDS.2114_mRNA and bin19.fa_assembly.RAST.CDS.2603 and bin19.fa_assembly.RAST.CDS.2114

17. 4-aminobutanal:NAD+ 1-oxidoreductase (rxn01851_c0), EC 1.2.1.19, 1.2.1.-, 1.2.1.3
   H2O + NAD + 4-Aminobutanal → NADH + 2 H+ + GABA  (cytosol)
   Genes: bin19.fa_assembly.RAST.CDS.1329 and bin19.fa_assembly.RAST.CDS.1329_mRNA and bin19.fa_assembly.RAST.CDS.2603_mRNA and bin19.fa_assembly.RAST.CDS.1328 and bin19.fa_assembly.RAST.CDS.1328_mRNA and bin19.fa_assembly.RAST.CDS.2114_mRNA and bin19.fa_assembly.RAST.CDS.2603 and bin19.fa_assembly.RAST.CDS.2114

18. rxn05129 (rxn05129_c0)
   Phosphocreatine → Phosphate + Creatinine  (cytosol)